One subsystem of iECO111_1330 (pascalaldo/bigg_models_data), a genome-scale metabolic model of an organism or community that the file does not name: 15 reactions and 10 genes.
The model file names no subsystems; reactions are grouped by the subsystem or pathway that their identifiers have in BiGG, VMH, KEGG or MetaCyc, so a group may be only a fragment of its pathway.

1. murein polymerizing transglycosylase
   2 Undecaprenyl-diphospho-N-acetylmuramoyl-(N-acetylglucosamine)-L-ala-D-glu-meso-2,6-diaminopimeloyl-D-ala-D-ala [cytosol] -> 2 H+ [cytosol] + two linked disacharide pentapeptide murein units (uncrosslinked, middle of chain) [periplasm] + 2 Undecaprenyl diphosphate [cytosol]
   Genes: (ECO111_4205 and ECO111_1346) or (ECO111_0151 and ECO111_1346) or (ECO111_1346 and ECO111_3243)

2. murein crosslinking transpeptidase 1A:(A2pm->D-ala) (periplasm)
   two linked disacharide pentapeptide murein units (uncrosslinked, middle of chain) -> D-Alanine + two disacharide linked murein units, pentapeptide crosslinked tetrapeptide (A2pm->D-ala) (middle of chain)  (periplasm)
   Genes: ECO111_0087 or ECO111_0665 or ECO111_0151 or ECO111_4205

3. murein D,D-carboxypeptidase (murein5px4p) (periplasm), EC 3.4.16.4
   H2O + two disacharide linked murein units, pentapeptide crosslinked tetrapeptide (A2pm->D-ala) (middle of chain) -> D-Alanine + two disacharide linked murein units, tetrapeptide corsslinked tetrapeptide (A2pm->D-ala) (middle of chain)  (periplasm)
   Genes: ECO111_0662 or ECO111_4007 or ECO111_0907 or ECO111_2659

4. murein L,D-carboxypeptidase (murein5px4p) (periplasm), EC 3.4.17.13
   H2O + two disacharide linked murein units, pentapeptide crosslinked tetrapeptide (A2pm->D-ala) (middle of chain) -> D-Alanyl-D-alanine + two disacharide linked murein units, tripeptide crosslinked tetrapeptide (A2pm->D-ala) (middle of chain)  (periplasm)

5. murein crosslinking transpeptidase 1B:(A2pm->A2pm) (periplasm)
   two linked disacharide pentapeptide murein units (uncrosslinked, middle of chain) -> D-Alanyl-D-alanine + two disacharide linked murein units, pentapeptide corsslinked tripeptide (A2pm->A2pm) (middle of chain)  (periplasm)
   Genes: ECO111_0151 or ECO111_4205

6. murein L,D-carboxypeptidase (murein5px3p) (periplasm), EC 3.4.17.13
   H2O + two disacharide linked murein units, pentapeptide corsslinked tripeptide (A2pm->A2pm) (middle of chain) -> D-Alanyl-D-alanine + two disacharide linked murein units, tripeptide crosslinked tripeptide (A2pm->A2pm) (middle of chain)  (periplasm)

7. murein D,D-carboxypeptidase (murein5p5p) (periplasm), EC 3.4.16.4
   H2O + two linked disacharide pentapeptide murein units (uncrosslinked, middle of chain) -> D-Alanine + two linked disacharide pentapeptide and tetrapeptide murein units (uncrosslinked, middle of chain)  (periplasm)
   Genes: ECO111_0662 or ECO111_4007 or ECO111_0907 or ECO111_2659

8. murein D,D-carboxypeptidase (murein5p4p) (periplasm), EC 3.4.16.4
   H2O + two linked disacharide pentapeptide and tetrapeptide murein units (uncrosslinked, middle of chain) -> D-Alanine + two linked disacharide tetrapeptide murein units (uncrosslinked, middle of chain)  (periplasm)
   Genes: ECO111_0662 or ECO111_4007 or ECO111_0907 or ECO111_2659

9. murein L,D-carboxypeptidase (murein4p4p) (periplasm), EC 3.4.17.13
   H2O + two linked disacharide tetrapeptide murein units (uncrosslinked, middle of chain) -> D-Alanine + two linked disacharide tetrapeptide and tripeptide murein units (uncrosslinked, middle of chain)  (periplasm)

10. murein L,D-carboxypeptidase (murein4p3p) (periplasm), EC 3.4.17.13
   H2O + two linked disacharide tetrapeptide and tripeptide murein units (uncrosslinked, middle of chain) -> D-Alanine + two linked disacharide tripeptide murein units (uncrosslinked, middle of chain)  (periplasm)

11. murein L,D-carboxypeptidase (murein5p5p) (periplasm), EC 3.4.17.13
   H2O + two linked disacharide pentapeptide murein units (uncrosslinked, middle of chain) -> D-Alanyl-D-alanine + two linked disacharide pentapeptide and tripeptide murein units (uncrosslinked, middle of chain)  (periplasm)

12. murein D,D-carboxypeptidase (murein5p3p) (periplasm), EC 3.4.16.4
   H2O + two linked disacharide pentapeptide and tripeptide murein units (uncrosslinked, middle of chain) -> D-Alanine + two linked disacharide tetrapeptide and tripeptide murein units (uncrosslinked, middle of chain)  (periplasm)
   Genes: ECO111_0662 or ECO111_4007 or ECO111_0907 or ECO111_2659

13. murein polymerizing transglycosylase 2 (three linked units)
   two linked disacharide pentapeptide murein units (uncrosslinked, middle of chain) [periplasm] + Undecaprenyl-diphospho-N-acetylmuramoyl-(N-acetylglucosamine)-L-ala-D-glu-meso-2,6-diaminopimeloyl-D-ala-D-ala [cytosol] -> H+ [cytosol] + three linked disacharide pentapeptide murein units (uncrosslinked, middle of chain) [periplasm] + Undecaprenyl diphosphate [cytosol]
   Genes: (ECO111_4205 and ECO111_1346) or (ECO111_0151 and ECO111_1346) or (ECO111_1346 and ECO111_3243)

14. murein crosslinking transpeptidase 1A:(A2pm->D-ala) (periplasm)
   three linked disacharide pentapeptide murein units (uncrosslinked, middle of chain) -> 2 D-Alanine + three disacharide linked murein units (pentapeptide crosslinked tetrapeptide (A2pm->D-ala) tetrapeptide corsslinked tetrapeptide (A2pm->D-ala)) (middle of chain)  (periplasm)
   Genes: ECO111_0087 or ECO111_0665 or ECO111_4205 or ECO111_0151

15. murein D,D-carboxypeptidase (murein5px4px4p) (periplasm), EC 3.4.16.4
   H2O + three disacharide linked murein units (pentapeptide crosslinked tetrapeptide (A2pm->D-ala) tetrapeptide corsslinked tetrapeptide (A2pm->D-ala)) (middle of chain) -> D-Alanine + three disacharide linked murein units (tetrapeptide crosslinked tetrapeptide (A2pm->D-ala) & tetrapeptide corsslinked tetrapeptide (A2pm->D-ala)) (middle of chain)  (periplasm)
   Genes: ECO111_0662 or ECO111_4007 or ECO111_0907 or ECO111_2659

Subsystem: Murein Biosynthesis